One subsystem of Path2Models BMID000000140861, a genome-scale metabolic model of Synechocystis sp. PCC 6803 substr. GT-I: 2 reactions and 1 gene.
The model assigns no subsystems; reactions are grouped by the KEGG pathway of their KEGG reaction, so a group may be only a fragment of its pathway. Arrows are two-way because the pipeline did not curate directions.

1. UDP-glucose:N-acylsphingosine D-glucosyltransferase, EC 2.4.1.80
   H(+) + UDP + beta-D-glucosyl-(1<->1)-ceramide <=> N-acylsphingosine + UDP-D-glucose(2-)  (intracellular)
   Genes: SYNGTI_1546
   KEGG R01497, R06275

2. D-Glucosyl-N-acylsphingosine glucohydrolase, EC 3.2.1.45, 3.2.1.62
   H2O + beta-D-glucosyl-(1<->1)-ceramide <=> N-acylsphingosine + D-glucopyranose  (intracellular)
   Genes: SYNGTI_1546
   KEGG R01498

Subsystem: Sphingolipid metabolism